TCA cycle in an organism or community that the file does not name
Subsystem of SRR9220393.asm1 (Gibbons-Lab/2021_microbiome_course_data), a genome-scale metabolic model of an organism or community that the file does not name. It holds 4 reactions and 7 genes.
The model file names no subsystems; reactions are grouped by the subsystem or pathway that their identifiers have in BiGG, VMH, KEGG or MetaCyc, so a group may be only a fragment of its pathway.

reaction | equation | compartment | EC | gene rule | PMID
FRD5 | Fumarate + Menaquinol 6 => Menaquinone 6 + Succinate | cytosol | 1.3.99.1 | k141_38_46 | -
Pyruvate carboxylase | ATP + Bicarbonate + Pyruvate => ADP + H+ + Oxaloacetate + Phosphate | cytosol | 6.4.1.1 | k141_137_19 or k141_137_20 | -
Pyruvate dehydrogenase (dihydrolipoamide dehydrogenase) reversible | Dihydrolipoamide + NAD+ => H+ + Lipoamide + NADH | cytosol | 1.8.1.4 | k141_196_3 or k141_199_36 or k141_208_21 | -
Oxoglutarate dehydrogenase (lipoamide) | 2-Oxoglutarate + H+ + Lipoamide <=> CO2 + S Succinyldihydrolipoamide | cytosol | 1.2.4.2 | k141_180_161 | -

Genes: k141_180_161, k141_38_46, k141_137_19, k141_137_20, k141_196_3, k141_199_36, k141_208_21